One subsystem of Path2Models BMID000000141740, a genome-scale metabolic model of Catenulispora acidiphila (strain DSM 44928 / NRRL B-24433 / NBRC 102108 / JCM 14897): 38 reactions and 38 genes.
The model assigns no subsystems; reactions are grouped by the KEGG pathway of their KEGG reaction, so a group may be only a fragment of its pathway. Arrows are two-way because the pipeline did not curate directions.

1. Acyl-[acyl-carrier-protein],hydrogen-donor:oxygen oxidoreductase, EC 1.14.19.2
   Oleoyl-[acyl-carrier protein] + 2 H2O + an oxidized electron acceptor <=> Octadecanoyl-[acyl-carrier protein] + AH2 + dioxygen  (intracellular)
   Genes: Caci_2173 or Caci_0167

2. R07765, EC 1.3.1.93
   H(+) + NADH(2-) + (2E)-Octadecenoyl-[acp] <=> Octadecanoyl-[acyl-carrier protein] + NAD(+)  (intracellular)
   Genes: Caci_2302

3. Hexadecanoyl-[acyl-carrier protein]:malonyl-CoA C-acyltransferase(decarboxylating, oxoacyl- and enoyl-reducing), EC 1.3.1.9, 2.3.1.86
   H(+) + NADH(2-) + trans-Hexadec-2-enoyl-[acp] <=> NAD(+) + palmitoyl-[acyl-carrier protein]  (intracellular)
   Genes: Caci_2302

4. R07762, EC 2.3.1.179, 2.3.1.199, 2.3.1.41
   CO(2) + 3-Oxostearoyl-[acp] + holo-[acyl-carrier protein] <=> carboxyacetyl-[acyl-carrier protein] + palmitoyl-[acyl-carrier protein]  (intracellular)
   Genes: Caci_3255 or Caci_6812

5. R08161, EC 1.14.19.2
   2 H2O + an oxidized electron acceptor + Hexadecenoyl-[acyl-carrier protein] <=> AH2 + dioxygen + palmitoyl-[acyl-carrier protein]  (intracellular)
   Genes: Caci_2173

6. Hexadecanoyl-[acyl-carrier protein:malonyl-CoA C-acyltransferase(decarboxylating, oxoacyl- and enoyl-reducing and thioester-hydrolysing), EC 1.3.1.10, 2.3.1.85
   H(+) + trans-Hexadec-2-enoyl-[acp] + NADPH <=> NADP(+) + palmitoyl-[acyl-carrier protein]  (intracellular)
   Genes: Caci_2302

7. R07763, EC 1.1.1.100
   H(+) + 3-Oxostearoyl-[acp] + NADPH <=> 3-Hydroxyoctadecanoyl-[acp] + NADP(+)  (intracellular)
   Genes: Caci_1148 or Caci_1368 or Caci_2301 or Caci_2778 or Caci_3102 or Caci_4663 or Caci_4828 or Caci_5894 or Caci_7539

8. (3R)-3-Hydroxypalmitoyl-[acyl-carrier-protein]:NADP+ oxidoreductase, EC 1.1.1.100, 2.3.1.85, 2.3.1.86
   H(+) + 3-oxopalmitoyl-[acyl-carrier protein] + NADPH <=> (3R)-3-Hydroxypalmitoyl-[acyl-carrier protein] + NADP(+)  (intracellular)
   Genes: Caci_1148 or Caci_1368 or Caci_2301 or Caci_2778 or Caci_3102 or Caci_4663 or Caci_4828 or Caci_5894 or Caci_7539

9. (3R)-3-Hydroxytetradecanoyl-[acyl-carrier-protein]:NADP+ oxidoreductase, EC 1.1.1.100, 2.3.1.85, 2.3.1.86
   H(+) + 3-Oxotetradecanoyl-[acp] + NADPH <=> (3R)-3-Hydroxytetradecanoyl-[acyl-carrier protein] + NADP(+)  (intracellular)
   Genes: Caci_1148 or Caci_1368 or Caci_2301 or Caci_2778 or Caci_3102 or Caci_4663 or Caci_4828 or Caci_5894 or Caci_7539

10. (3R)-3-Hydroxydodecanoyl-[acyl-carrier-protein]:NADP+ oxidoreductase, EC 1.1.1.100, 2.3.1.85, 2.3.1.86
   H(+) + 3-Oxododecanoyl-[acp] + NADPH <=> (R)-3-Hydroxydodecanoyl-[acp] + NADP(+)  (intracellular)
   Genes: Caci_1148 or Caci_1368 or Caci_2301 or Caci_2778 or Caci_3102 or Caci_4663 or Caci_4828 or Caci_5894 or Caci_7539

11. (3R)-3-Hydroxydecanoyl-[acyl-carrier-protein]:NADP+ oxidoreductase, EC 1.1.1.100, 2.3.1.85, 2.3.1.86
   H(+) + 3-Oxodecanoyl-[acp] + NADPH <=> (3R)-3-Hydroxydecanoyl-[acyl-carrier protein] + NADP(+)  (intracellular)
   Genes: Caci_1148 or Caci_1368 or Caci_2301 or Caci_2778 or Caci_3102 or Caci_4663 or Caci_4828 or Caci_5894 or Caci_7539

12. (3R)-3-Hydroxyoctanoyl-[acyl-carrier-protein]:NADP+ oxidoreductase, EC 1.1.1.100, 2.3.1.85, 2.3.1.86
   H(+) + 3-Oxooctanoyl-[acp] + NADPH <=> (3R)-3-Hydroxyoctanoyl-[acyl-carrier protein] + NADP(+)  (intracellular)
   Genes: Caci_1148 or Caci_1368 or Caci_2301 or Caci_2778 or Caci_3102 or Caci_4663 or Caci_4828 or Caci_5894 or Caci_7539

13. (3R)-3-Hydroxyhexanoyl-[acyl-carrier-protein]:NADP+ oxidoreductase, EC 1.1.1.100, 2.3.1.85, 2.3.1.86
   H(+) + 3-Oxohexanoyl-[acp] + NADPH <=> (R)-3-Hydroxyhexanoyl-[acp] + NADP(+)  (intracellular)
   Genes: Caci_1148 or Caci_1368 or Caci_2301 or Caci_2778 or Caci_3102 or Caci_4663 or Caci_4828 or Caci_5894 or Caci_7539

14. (3R)-3-Hydroxybutanoyl-[acyl-carrier protein]:NADP+ oxidoreductase, EC 1.1.1.100, 2.3.1.85, 2.3.1.86
   H(+) + acetoacetyl-[acyl-carrier protein] + NADPH <=> NADP(+) + (3R)-3-Hydroxybutanoyl-[acyl-carrier protein]  (intracellular)
   Genes: Caci_1148 or Caci_1368 or Caci_2301 or Caci_2778 or Caci_3102 or Caci_4663 or Caci_4828 or Caci_5894 or Caci_7539

15. Tetradecanoyl-[acyl-carrier protein]:malonyl-CoA C-acyltransferase(decarboxylating, oxoacyl- and enoyl-reducing and thioester-hydrolysing), EC 1.3.1.10, 2.3.1.85
   H(+) + trans-Tetradec-2-enoyl-[acp] + NADPH <=> NADP(+) + myristoyl-[acyl-carrier protein]  (intracellular)
   Genes: Caci_2302

16. Tetradecanoyl-[acyl-carrier protein]:malonyl-[acyl-carrier-protein] C-acyltransferase (decarboxylating), EC 2.3.1.179, 2.3.1.180, 2.3.1.41, 2.3.1.85, 2.3.1.86
   CO(2) + 3-oxopalmitoyl-[acyl-carrier protein] + holo-[acyl-carrier protein] <=> carboxyacetyl-[acyl-carrier protein] + myristoyl-[acyl-carrier protein]  (intracellular)
   Genes: Caci_3255 or Caci_6812

17. Acyl-[acyl-carrier-protein]:malonyl-[acyl-carrier-protein] C-acyltransferase (decarboxylating), EC 2.3.1.179, 2.3.1.180, 2.3.1.41, 2.3.1.85, 2.3.1.86
   acetyl-[acyl-carrier protein] + carboxyacetyl-[acyl-carrier protein] <=> acetoacetyl-[acyl-carrier protein] + CO(2) + holo-[acyl-carrier protein]  (intracellular)
   Genes: Caci_0368 or Caci_0567 or Caci_3263 or Caci_5188 or Caci_6312 or Caci_6810 or Caci_3255 or Caci_6812

18. acetyl-CoA:[acyl-carrier-protein] S-acetyltransferase, EC 2.3.1.179, 2.3.1.180, 2.3.1.38, 2.3.1.41, 2.3.1.85, 2.3.1.86
   CoA + acetyl-[acyl-carrier protein] <=> acetyl-CoA(4-) + holo-[acyl-carrier protein]  (intracellular)
   Genes: Caci_0368 or Caci_0567 or Caci_3263 or Caci_5188 or Caci_6312 or Caci_6810

19. dodecanoyl-[acyl-carrier-protein]:malonyl-[acyl-carrier-protein] C-acyltransferase (decarboxylating), EC 2.3.1.179, 2.3.1.180, 2.3.1.41, 2.3.1.85, 2.3.1.86
   CO(2) + 3-Oxotetradecanoyl-[acp] + holo-[acyl-carrier protein] <=> carboxyacetyl-[acyl-carrier protein] + a dodecanoyl-[acp]  (intracellular)
   Genes: Caci_3255 or Caci_6812

20. Dodecanoyl-[acyl-carrier protein]:malonyl-CoA C-acyltransferase(decarboxylating, oxoacyl- and enoyl-reducing), EC 1.3.1.9, 2.3.1.86
   H(+) + NADH(2-) + trans-Dodec-2-enoyl-[acp] <=> a dodecanoyl-[acp] + NAD(+)  (intracellular)
   Genes: Caci_2302

21. Dodecanoyl-[acyl-carrier protein]: malonyl-CoA C-acyltransferase(decarboxylating, oxoacyl- and enoyl-reducing and thioester-hydrolysing), EC 1.3.1.10, 2.3.1.85
   H(+) + trans-Dodec-2-enoyl-[acp] + NADPH <=> NADP(+) + a dodecanoyl-[acp]  (intracellular)
   Genes: Caci_2302

22. Dodecanoyl-[acyl-carrier-protein] hydrolase, EC 3.1.2.14, 3.1.2.21
   H2O + a dodecanoyl-[acp] <=> H(+) + laurate + holo-[acyl-carrier protein]  (intracellular)

23. Decanoyl-[acyl-carrier protein]:malonyl-[acyl-carrier-protein] C-acyltransferase (decarboxylating), EC 2.3.1.179, 2.3.1.180, 2.3.1.41, 2.3.1.85, 2.3.1.86
   CO(2) + 3-Oxododecanoyl-[acp] + holo-[acyl-carrier protein] <=> decanoyl-[acyl-carrier protein] + carboxyacetyl-[acyl-carrier protein]  (intracellular)
   Genes: Caci_3255 or Caci_6812

24. Decanoyl-[acyl-carrier protein]:malonyl-CoA C-acyltransferase(decarboxylating, oxoacyl- and enoyl-reducing), EC 1.3.1.9, 2.3.1.86
   H(+) + NADH(2-) + trans-Dec-2-enoyl-[acp] <=> decanoyl-[acyl-carrier protein] + NAD(+)  (intracellular)
   Genes: Caci_2302

25. Decanoyl-[acyl-carrier protein]:malonyl-CoA C-acyltransferase(decarboxylating, oxoacyl- and enoyl-reducing and thioester-hydrolysing), EC 1.3.1.10, 2.3.1.85
   H(+) + trans-Dec-2-enoyl-[acp] + NADPH <=> decanoyl-[acyl-carrier protein] + NADP(+)  (intracellular)
   Genes: Caci_2302

26. Octanoyl-[acyl-carrier protein]:malonyl-CoA C-acyltransferase(decarboxylating, oxoacyl- and enoyl-reducing and thioester-hydrolysing), EC 1.3.1.10, 2.3.1.85
   H(+) + trans-Oct-2-enoyl-[acp] + NADPH <=> NADP(+) + octanoyl-[acyl-carrier protein]  (intracellular)
   Genes: Caci_2302

27. Hexanoyl-[acyl-carrier protein]:oxoacyl- and enoyl-reducing and thioester-hydrolysing), EC 1.3.1.10, 2.3.1.85
   H(+) + trans-Hex-2-enoyl-[acp] + NADPH <=> Hexanoyl-[acp] + NADP(+)  (intracellular)
   Genes: Caci_2302

28. hexanoyl-[acyl-carrier protein]:malonyl-[acyl-carrier-protein] C-acyltransferase (decarboxylating), EC 2.3.1.179, 2.3.1.180, 2.3.1.41, 2.3.1.85, 2.3.1.86
   CO(2) + 3-Oxooctanoyl-[acp] + holo-[acyl-carrier protein] <=> carboxyacetyl-[acyl-carrier protein] + Hexanoyl-[acp]  (intracellular)
   Genes: Caci_3255 or Caci_6812

29. Hexanoyl-[acyl-carrier protein]:malonyl-CoA C-acyltransferase(decarboxylating, oxoacyl- and enoyl-reducing), EC 1.3.1.9, 2.3.1.86
   H(+) + NADH(2-) + trans-Hex-2-enoyl-[acp] <=> Hexanoyl-[acp] + NAD(+)  (intracellular)
   Genes: Caci_2302

30. Tetradecanoyl-[acyl-carrier protein]:malonyl-CoA C-acyltransferase(decarboxylating, oxoacyl- and enoyl-reducing), EC 1.3.1.9, 2.3.1.86
   H(+) + NADH(2-) + trans-Tetradec-2-enoyl-[acp] <=> myristoyl-[acyl-carrier protein] + NAD(+)  (intracellular)
   Genes: Caci_2302

31. Octanoyl-[acyl-carrier protein]:malonyl-CoA C-acyltransferase(decarboxylating, oxoacyl- and enoyl-reducing), EC 1.3.1.9, 2.3.1.86
   H(+) + NADH(2-) + trans-Oct-2-enoyl-[acp] <=> NAD(+) + octanoyl-[acyl-carrier protein]  (intracellular)
   Genes: Caci_2302

32. Butyryl-[acyl-carrier protein]:malonyl-CoA C-acyltransferase(decarboxylating, oxoacyl- and enoyl-reducing), EC 1.3.1.9, 2.3.1.86
   H(+) + NADH(2-) + But-2-enoyl-[acyl-carrier protein] <=> Butyryl-[acp] + NAD(+)  (intracellular)
   Genes: Caci_2302

33. butyryl-[acyl-carrier protein]:malonyl-[acyl-carrier-protein] C-acyltransferase (decarboxylating), EC 2.3.1.179, 2.3.1.180, 2.3.1.41, 2.3.1.85, 2.3.1.86
   CO(2) + 3-Oxohexanoyl-[acp] + holo-[acyl-carrier protein] <=> carboxyacetyl-[acyl-carrier protein] + Butyryl-[acp]  (intracellular)
   Genes: Caci_3255 or Caci_6812

34. Butyryl-[acyl-carrier protein]:malonyl-CoA C-acyltransferase(decarboxylating, oxoacyl- and enoyl-reducing and thioester-hydrolysing), EC 1.3.1.10
   H(+) + But-2-enoyl-[acyl-carrier protein] + NADPH <=> Butyryl-[acp] + NADP(+)  (intracellular)
   Genes: Caci_2302

35. Octanoyl-[acyl-carrier protein]:malonyl-[acyl-carrier-protein] C-acyltransferase (decarboxylating), EC 2.3.1.179, 2.3.1.180, 2.3.1.41, 2.3.1.85, 2.3.1.86
   CO(2) + 3-Oxodecanoyl-[acp] + holo-[acyl-carrier protein] <=> carboxyacetyl-[acyl-carrier protein] + octanoyl-[acyl-carrier protein]  (intracellular)
   Genes: Caci_3255 or Caci_6812

36. Malonyl-CoA:[acyl-carrier-protein] S-malonyltransferase, EC 2.3.1.0, 2.3.1.39, 2.3.1.85, 2.3.1.86
   CoA + carboxyacetyl-[acyl-carrier protein] <=> malonyl-CoA(5-) + holo-[acyl-carrier protein]  (intracellular)
   Genes: Caci_6809

37. Acetyl-CoA:carbon-dioxide ligase (ADP-forming), EC 6.4.1.2
   H(+) + malonyl-CoA(5-) + ADP + phosphate <=> acetyl-CoA(4-) + ATP + bicarbonate  (intracellular)
   Genes: Caci_1091 or Caci_1092 or Caci_1093 or Caci_0809 or Caci_3538

38. Palmitate:CoA ligase (AMP-forming), EC 6.2.1.12, 6.2.1.3
   diphosphate(3-) + AMP + palmitoyl-CoA <=> palmitate + CoA + ATP  (intracellular)
   Genes: Caci_3115 or Caci_4379 or Caci_6067 or Caci_6769 or MetaCyc_GI6Z_167_MONOMER or MetaCyc_GI6Z_209_MONOMER or MetaCyc_GI6Z_2196_MONOMER or MetaCyc_GI6Z_3118_MONOMER or MetaCyc_GI6Z_5938_MONOMER or MetaCyc_GI6Z_7055_MONOMER or MetaCyc_GI6Z_8821_MONOMER or MetaCyc_GI6Z_8829_MONOMER

Subsystem: Fatty acid biosynthesis